Pathway: Vancomycin resistance - Escherichia coli O44:H18 042 (EAEC)
KEGG pathway elo01502
Organism: Escherichia coli O44:H18 042 (EAEC) (Prokaryotes > Bacteria > Enterobacteria > Escherichia)
Genes are placed on KEGG's reference pathway by orthology. The organism may not use every step.
Class: Human Diseases > Drug resistance: antimicrobial

## Genes
ddpX (EC042_1620): D-alanyl-D-alanine dipeptidase [K08641; EC 3.4.13.22]
ddlB (EC042_0093): D-alanine--D-alanine ligase B [K01921; EC 6.3.2.4]
ddlA (EC042_0413): D-alanine:D-alanine ligase A [K01921; EC 6.3.2.4]
dadX (EC042_1239): alanine racemase, catabolic [K01775; EC 5.1.1.1]
alr (EC042_4421): alanine racemase [K01775; EC 5.1.1.1]
murF (EC042_0087): UDP-N-acetylmuramoyl-tripeptide--D-alanyl-D-ala ni ne ligase [K01929; EC 6.3.2.10]
mraY (EC042_0088): phospho-N-acetylmuramoyl-pentapeptide-transfera se [K01000; EC 2.7.8.13]
murG (EC042_0091): UDP-N-acetylglucosamine--N-acetylmuramyl-(penta pe ptide pyrophosphoryl-undecaprenol N-acetylglucosamine transferase [K02563; EC 2.4.1.227]
